# Cardiolipin Biosynthesis CL(a-13:0/i-12:0/a-21:0/a-25:0) (SMP0045334, PW046240)

Organism: Homo sapiens
Category: Disease

## Steps
1. NADH + Dihydroxyacetone phosphate + Hydrogen Ion => NAD + Glycerol 3-phosphate; catalysed by Glycerol-3-phosphate dehydrogenase [NAD(+)], cytoplasmic (GPD1)
2. Anteisotridecanoyl-CoA + Glycerol 3-phosphate => Coenzyme A + LPA(a-13:0/0:0); catalysed by Glycerol-3-phosphate acyltransferase 1, mitochondrial (GPAM)
3. Isododecanoyl-CoA + LPA(a-13:0/0:0) => Coenzyme A + PA(a-13:0/i-12:0); catalysed by 1-acyl-sn-glycerol-3-phosphate acyltransferase epsilon (AGPAT5)
4. PA(a-13:0/i-12:0) + Cytidine triphosphate => CDP-DG(a-13:0/i-12:0) + Pyrophosphate; catalysed by Phosphatidate cytidylyltransferase 2 (CDS2); EC 2.7.7.41
5. CDP-DG(a-13:0/i-12:0) + Glycerol 3-phosphate => Cytidine monophosphate + PGP(a-13:0/i-12:0); catalysed by CDP-diacylglycerol--glycerol-3-phosphate 3-phosphatidyltransferase, mitochondrial (PGS1); EC 2.7.8.5
6. Water + PGP(a-13:0/i-12:0) => PG(a-13:0/i-12:0) + Phosphate; catalysed by Phosphatidylglycerophosphatase and protein-tyrosine phosphatase 1 (PTPMT1)
7. CDP-DG(a-21:0/a-25:0) + PG(a-13:0/i-12:0) => Cytidine monophosphate + CL(a-13:0/i-12:0/a-21:0/a-25:0); catalysed by Cardiolipin synthase (CRLS1)

## Linked pathways
Glycolysis via Dihydroxyacetone phosphate

## Proteins
Phosphatidate cytidylyltransferase 2 (CDS2, O95674); Cardiolipin synthase (CRLS1, Q9UJA2); CDP-diacylglycerol--glycerol-3-phosphate 3-phosphatidyltransferase, mitochondrial (PGS1, Q32NB8); Glycerol-3-phosphate acyltransferase 1, mitochondrial (GPAM, Q9HCL2); Glycerol-3-phosphate dehydrogenase [NAD(+)], cytoplasmic (GPD1, P21695); Phosphatidylglycerophosphatase and protein-tyrosine phosphatase 1 (PTPMT1, Q8WUK0); 1-acyl-sn-glycerol-3-phosphate acyltransferase epsilon (AGPAT5, Q9NUQ2)

## Metabolites
Anteisotridecanoyl-CoA; CDP-DG(a-13:0/i-12:0); CDP-DG(a-21:0/a-25:0); CL(a-13:0/i-12:0/a-21:0/a-25:0); Coenzyme A; Cytidine monophosphate; Cytidine triphosphate; Dihydroxyacetone phosphate; Glycerol 3-phosphate; Hydrogen Ion; Isododecanoyl-CoA; LPA(a-13:0/0:0); NAD; NADH; PA(a-13:0/i-12:0); PG(a-13:0/i-12:0); PGP(a-13:0/i-12:0); Phosphate; Pyrophosphate; Water

## Summary
Cardiolipin (CL) is an important component of the inner mitochondrial membrane where it constitutes about 20% of the total lipid composition. It is essential for the optimal function of numerous enzymes that are involved in mitochondrial energy metabolism. (Wikipedia) Cardiolipin biosynthesis occurs mainly in the mitochondria, but there also exists an alternative synthesis route for CDP-diacylglycerol that takes place in the endoplasmic reticulum. This second route may supplement this pathway. All membrane-localized enzymes are coloured dark green in the image. First, dihydroxyacetone phosphate (or glycerone phosphate) from glycolysis is used by the cytosolic enzyme glycerol-3-phosphate dehydrogenase [NAD(+)] to synthesize sn-glycerol 3-phosphate. Second, the mitochondrial outer membrane enzyme glycerol-3-phosphate acyltransferase esterifies an acyl-group to the sn-1 position of sn-glycerol 3-phosphate to form 1-acyl-sn-glycerol 3-phosphate (lysophosphatidic acid or LPA). Third, the enzyme 1-acyl-sn-glycerol-3-phosphate acyltransferase converts LPA into phosphatidic acid (PA or 1,2-diacyl-sn-glycerol 3-phosphate) by esterifying an acyl-group to the sn-2 position of the glycerol backbone. PA is then transferred to the inner mitochondrial membrane to continue cardiolipin synthesis. Fourth, magnesium-dependent phosphatidate cytidylyltransferase catalyzes the conversion of PA into CDP-diacylglycerol. Fifth, CDP-diacylglycerol--glycerol-3-phosphate 3-phosphatidyltransferase synthesizes phosphatidylglycerophosphate (PGP). Sixth, phosphatidylglycerophosphatase and protein-tyrosine phosphatase dephosphorylates PGP to form phosphatidylglycerol (PG). Last, cardiolipin synthase catalyzes the synthesis of cardiolipin by transferring a phosphatidyl group from a second CDP-diacylglycerol to PG. It requires a divalent metal cation cofactor. Newly synthesized cardiolipins undergo remodeling, a process carried out by the enzyme tafazzin. A mutated tafazzin gene disrupts this post-synthetic remodeling and causes Barth syndrome (BTHS), an X-linked human disease (PMID: 16973164). BTHS patients seem to lack acyl specificity and consequently, many potential cardiolipin species can exist (PMID: 16226238).

## References
PMID 16678169, PMID 21173190, PMID 22409430, PMID 18238778, PMID 16460752, PMID 24549054, PMID 7772607, PMID 14702039, PMID 17974005